ModelinRefCondition_uagmda_c (bgoli/cbmpy-dev), a genome-scale metabolic model of an organism or community that the file does not name: subsystems with one or two reactions
The model file names no subsystems; reactions are grouped by the subsystem or pathway that their identifiers have in BiGG, VMH, KEGG or MetaCyc, so a group may be only a fragment of its pathway.

1. CTP synthase (NH3), EC 6.3.4.2
   ATP + Ammonium + UTP -> ADP + 2 H+ + Phosphate + CTP  (cytosol)
Subsystem: Nucleotide Metabolism

1. Peptidoglycan subunit synthesis Synechocystis sp. PCC6803
   Undecaprenyl-diphospho-N-acetylmuramoyl-(N-acetylglucosamine)-L-ala-D-glu-meso-2,6-diaminopimeloyl-D-ala-D-ala -> H+ + Peptidoglycan subunit of Synechocystis sp. PCC8603 + Undecaprenyl diphosphate  (cytosol)
2. Flypase
   Peptidoglycan subunit of Synechocystis sp. PCC8603 [cytosol] -> Peptidoglycan subunit of Synechocystis sp. PCC8603 [periplasm]
Subsystem: Peptidoglycan biosynthesis

1. pyridoxine oxidase, EC 1.1.3.12, 1.4.3.5
   O2 + Pyridoxine <-> Hydrogen peroxide + Pyridoxal  (cytosol)
2. pyridoxine 5'-phosphate oxidase
   O2 + Pyridoxine 5'-phosphate <-> Hydrogen peroxide + Pyridoxal 5'-phosphate  (cytosol)
Subsystem: Vitamin B6 metabolism

1. succinate-semialdehyde dehydrogenase (NADP) reversible
   H2O + NADP+ + Succinic semialdehyde <-> 2 H+ + NADPH + Succinate  (cytosol)
2. HCO3 equilibration reaction, EC 4.2.1.1
   CO2 + H2O <-> H+ + Bicarbonate  (cytosol)
Subsystem: Butanoate metabolism

1. glycerate kinase, EC 2.7.1.31
   ATP + (R)-Glycerate -> ADP + H+ + 3-Phospho-D-glycerate  (cytosol)
2. glyoxalate carboligase, EC 4.1.1.47
   H+ + 2 Glyoxylate -> CO2 + 2-Hydroxy-3-oxopropanoate  (cytosol)
Subsystem: Glyoxylate Metabolism

1. Precorrin 5 <=> Precorrin 6X, EC 2.1.1.152
   H2O + S-Adenosyl-L-methionine + Precorrin 5 -> H+ + Acetate + S-Adenosyl-L-homocysteine + Precorrin 6A  (cytosol)
2. precorrin-8X methylmutase, EC 5.4.99.61
   H+ + Precorrin 8 -> Hydrogenobyrinate  (cytosol)
Subsystem: Cofactor biosynthesis: Vitamin B12

1. 6-pyruvoyltetrahydropterin synthase, EC 4.2.3.12
   2-Amino-4-hydroxy-6-(erythro-1,2,3-trihydroxypropyl)dihydropteridine triphosphate -> Inorganic triphosphate + 6-Pyruvoyl-5,6,7,8-tetrahydropterin  (cytosol)
Subsystem: Tetrahydrobiopterin

1. catalase, EC 1.11.1.21, 1.11.1.6
   2 Hydrogen peroxide -> O2 + 2 H2O  (cytosol)
Subsystem: ROS Detoxification

1. Heme oxygenase 1, EC 1.14.99.3
   5 H+ + 3 O2 + 3 NADPH + Protoheme -> 3 H2O + 3 NADP+ + Biliverdin + Fe2+ + Carbon monoxide  (cytosol)
2. Nad(p)h biliverdin reductase, EC 1.3.1.24
   H+ + NADPH + Biliverdin -> NADP+ + Bilirubin  (cytosol)
Subsystem: Heme Degradation

1. acetoacetyl CoA reductase, EC 1.1.1.36
   H+ + NADPH + Acetoacetyl-CoA -> NADP+ + (R)-3-Hydroxybutyryl-CoA  (cytosol)
2. PHB synthetasa
   (R)-3-Hydroxybutyryl-CoA + Growing PHB granule -> CoA + PHB granule  (cytosol)
Subsystem: PHB byosynthesis

1. polyphosphate kinase
   ATP + Diphosphate <-> ADP + Inorganic triphosphate  (cytosol)
Subsystem: Respiration

1. Ribulose-bisphosphate carboxylase, EC 1.13.11, 4.1.1.39
   O2 + D-Ribulose 1,5-bisphosphate -> 2 H+ + 3-Phospho-D-glycerate + 2-Phosphoglycolate  (cytosol)
Subsystem: Carbon fixation

1. Pyruvate dehydrogenase (dihydrolipoamide dehydrogenase) reversible, EC 1.8.1, 1.8.1.4
   NAD+ + Dihydrolipoamide <-> H+ + NADH + Lipoamide  (cytosol)
Subsystem: TCA cycle

1. puta3, EC 1.2.1.88, 1.5.1.12
   NAD+ + H2O + L-Glutamate 5-semialdehyde -> 2 H+ + NADH + L-Glutamate  (cytosol)
Subsystem: Amino Acid Metabolism

1. ferredoxin-sulfite reductase, EC 1.8.7.1
   8 H+ + 6 Reduced ferredoxin + Sulfite -> 3 H2O + 6 Oxidized ferredoxin + Hydrogen sulfide  (cytosol)
Subsystem: Sulfur Cysteine and methionine metabolism

1. nucleoside-diphosphate kinase (ATP_dIDP), EC 2.7.4.6
   ATP + dIDP <-> ADP + dITP  (cytosol)
2. sulfate adenylyltransferase, EC 2.7.7.4
   ATP + H+ + Sulfate -> Diphosphate + Adenosine 5'-phosphosulfate  (cytosol)
Subsystem: Nucleotides

1. Cyanophycinase
   2 H2O + Cyanophycin (multi-Larginyl-poli [L--aspartic acid]) polimer (n+2) -> L-Aspartate + L-Arginine + Cyanophycin (multi-Larginyl-poli [L--aspartic acid]) polimer (n)  (cytosol)
2. Cyanophycin sinthetase
   2 ATP + L-Aspartate + L-Arginine + Cyanophycin (multi-Larginyl-poli [L--aspartic acid]) polimer (n) -> 2 ADP + 2 H+ + 2 Phosphate + Cyanophycin (multi-Larginyl-poli [L--aspartic acid]) polimer (n+2)  (cytosol)
Subsystem: cyanophycin metabolism

1. glycerol-3-phosphate dehydrogenase (FAD), EC 1.1.5.3, 1.1.99.5
   FAD [cytosol] + Glycerol 3-phosphate [cytosol] -> Dihydroxyacetone phosphate [cytosol] + FADH2 [extracellular space]
2. ribulose-bisphosphate carboxylase, EC 4.1.1.39
   CO2 + H2O + D-Ribulose 1,5-bisphosphate -> 2 H+ + 2 3-Phospho-D-glycerate  (cytosol)
Subsystem: Central Metabolism

1. squalene mutase (cyclizing), EC 5.4.99.17
   Squalene -> Diploptene  (cytosol)
2. squalene mutase (cyclizing), EC 4.2.1.129
   H2O + Squalene -> Diplopterol  (cytosol)
Subsystem: Steroid biosynthesis

1. nucleoside-diphosphate kinase (ATP_IDP), EC 2.7.4.6
   ATP + IDP <-> ADP + ITP  (cytosol)
2. adenine phosphoribosyltransferase, EC 2.4.2.7
   Diphosphate + 5-Amino-1-(5-Phospho-D-ribosyl)imidazole-4-carboxamide <-> 5-Phospho-alpha-D-ribose 1-diphosphate + C04051  (cytosol)
Subsystem: Purine metabolism

1. Squalene synthase, EC 2.5.1.21
   H+ + NADPH + 2 Farnesyl diphosphate -> NADP+ + 2 Diphosphate + Squalene  (cytosol)
Subsystem: Sterol Metabolism

1. beta-Aminopropion aldehyde_NAD+ oxidoreductase
   NAD+ + H2O + beta-Aminopropion aldehyde -> 2 H+ + NADH + beta-Alanine  (cytosol)
Subsystem: beta-Alanine metabolism

1. pyridoxal oxidase, EC 1.4.3.5
   0.5 O2 + 2 H2O + Ammonium + Pyridoxal <-> 2 Hydrogen peroxide + Pyridoxamine  (cytosol)
Subsystem: Pyridoxine Metabolism

1. NMN synthetase, EC 2.4.2.12
   H+ + 5-Phospho-alpha-D-ribose 1-diphosphate + Nicotinamide -> Diphosphate + NMN  (cytosol)
2. NAD synthase (glutamine-hydrolysing), EC 6.3.5.1
   ATP + H2O + L-Glutamine + Deamino-NAD+ -> H+ + NAD+ + Diphosphate + L-Glutamate + AMP  (cytosol)
Subsystem: NAD Metabolism

1. pyruvate kinase(5), EC 2.7.1.40
   H+ + Phosphoenolpyruvate + IDP -> Pyruvate + ITP  (cytosol)
2. dCTP deaminase, EC 3.5.4.13
   H+ + H2O + CTP -> Ammonium + UTP  (cytosol)
Subsystem: Pyrimidine metabolism

1. Bidirectional [NiFe] Hydrogenase, EC 1.12.1.3, 1.12.1.5
   H+ + NADPH <-> NADP+ + H2  (cytosol)
Subsystem: Hydrogen production

1. pyruvate dehydrogenase (lipoamide), EC 1.2.4.1
   H+ + Pyruvate + Lipoamide -> CO2 + S-Acetyldihydrolipoamide  (cytosol)
2. pyruvate dehydrogenase (dihydrolipoamide) reversible, EC 2.3.1.12, 2.3.1.168
   CoA + S-Acetyldihydrolipoamide <-> Acetyl-CoA + Dihydrolipoamide  (cytosol)
Subsystem: Gluconeogenesis

1. aspartate kinase, irreversible
   ATP + L-Aspartate -> ADP + 4-Phospho-L-aspartate  (cytosol)
2. homoserine dehydrogenase (NADH)
   NAD+ + L-Homoserine <-> H+ + NADH + L-Aspartate 4-semialdehyde  (cytosol)
Subsystem: Glycine, serine, alanine, and threonine metabolism

1. decaprenyl synthase, EC 2.5.1.91
   Farnesyl diphosphate + 7 Isopentenyl diphosphate -> 7 Diphosphate + all trans Decaprenyl diphosphate  (cytosol)
2. undecaprenyl-diphosphate synthase
   Isopentenyl diphosphate + all trans Decaprenyl diphosphate -> Diphosphate + Undecaprenyl diphosphate  (cytosol)
Subsystem: Polyprenyl Metabolism

1. Phenylpyruvate_oxygen oxidoreductase (hydroxylating,decarboxylating), EC 1.13.11.27
   O2 + Phenylpyruvate -> CO2 + 2-Hydroxyphenylacetate  (cytosol)
Subsystem: Phenylalanine metabolism

1. Bicarbonate transport via diffusion (extracellular to periplasm)
   Bicarbonate [extracellular space] <-> Bicarbonate [periplasm]
Subsystem: Transport, Outer Membrane

1. sucrose phosphate synthase, EC 2.4.1.14
   D-Fructose 6-phosphate + UDPglucose -> H+ + UDP + Sucrose 6-phosphate  (cytosol)
2. sucrose-phosphate phosphatase, EC 3.1.3.24
   H2O + Sucrose 6-phosphate -> Phosphate + Sucrose  (cytosol)
Subsystem: Glycogen and sucrose metabolism

1. 3,4-Dihydroxyphenylethyleneglycol_NAD+ oxidoreductase, EC 1.1.1.1
   H+ + 3,4-Dihydroxymandelaldehyde + NADH <-> 3,4-Dihydroxyphenylethyleneglycol + NAD+  (cytosol)
2. 4-Hydroxyphenylpyruvate_oxygen oxidoreductase, EC 1.13.11.27
   3-(4-Hydroxyphenyl)pyruvate + O2 -> CO2 + Homogentisate  (cytosol)
Subsystem: Tyrosine metabolism

1. farnesyltranstransferase, EC 2.5.1.29
   Farnesyl diphosphate + Isopentenyl diphosphate -> Diphosphate + Geranylgeranyl diphosphate  (cytosol)
Subsystem: Cholesterol metabolism

1. thiazole synthesis from xylulose
   Oxidized ferredoxin + L-Cysteine + L-Tyrosine + 1-deoxy-D-xylulose -> H+ + CO2 + H2O + Pyruvate + Ammonium + Reduced ferredoxin + 4-Hydroxy-benzyl alcohol + 4-Methyl-5-(2-hydroxyethyl)-thiazole  (cytosol)
Subsystem: Thiamin Biosynthesis

1. 4-amino-5-hydroxymethyl-2-methylpyrimidine synthetase
   2 H+ + 5-amino-1-(5-phospho-D-ribosyl)imidazole -> Phosphate + 4-Amino-5-hydroxymethyl-2-methylpyrimidine + Glycolaldehyde  (cytosol)
Subsystem: Thiamine metabolism

1. 4'-Phosphopantothenate:L-cysteine ligase, EC 6.3.2, 6.3.2.5
   ATP + L-Cysteine + D-4'-Phosphopantothenate -> H+ + Diphosphate + AMP + N-((R)-4-Phosphopantothenoyl)-L-cysteine  (cytosol)
Subsystem: CoA Biosynthesis

1. co transport via diffusion (extracellular to periplasm)
   Carbon monoxide [extracellular space] <-> Carbon monoxide [periplasm]
Subsystem: Transport, extracellular

1. arginase, EC 3.5.3.1
   H2O + L-Arginine -> Urea + Ornithine  (cytosol)
Subsystem: Urea cycle/amino group metabolism

1. phosphoribulokinase, EC 2.7.1.19
   ATP + D-Ribulose 5-phosphate -> ADP + H+ + D-Ribulose 1,5-bisphosphate  (cytosol)
Subsystem: Calvin cycle/Pentose phosphate pathway

1. dihydroneopterin aldolase
   Dihydroneopterin -> Glycolaldehyde + 2-Amino-4-hydroxy-6-hydroxymethyl-7,8-dihydropteridine  (cytosol)
2. Dihydropteroate synthase
   4-Aminobenzoate + 2-Amino-4-hydroxy-6-hydroxymethyl-7,8-dihydropteridine -> H2O + Dihydropteroate  (cytosol)
Subsystem: Folate biosynthesis

1. Nucleoside-triphosphatase (ATP), EC 3.6.1.15, 3.6.1.3, 3.6.1.5
   ATP + H2O -> ADP + Phosphate + H+  (cytosol)
Subsystem: Biomass and maintenance functions

1. UTP-glucose-1-phosphate uridylyltransferase
   H+ + UTP + D-Glucose 1-phosphate <-> Diphosphate + UDPglucose  (cytosol)
2. galactokinase
   ATP + D-Galactose -> ADP + H+ + alpha-D-Galactose 1-phosphate  (cytosol)
Subsystem: Galactose metabolism

1. phosphoribosylaminoimidazole carboxylase, EC 4.1.1.21
   CO2 + 5-amino-1-(5-phospho-D-ribosyl)imidazole <-> H+ + 5-amino-1-(5-phospho-D-ribosyl)imidazole-4-carboxylate  (cytosol)
Subsystem: IMP Biosynthesis

1. Urea transport via ABC system (periplasm)
   ATP [cytosol] + H2O [cytosol] + Urea [periplasm] -> ADP [cytosol] + H+ [cytosol] + Phosphate [cytosol] + Urea [cytosol]
Subsystem: Transport, ABC system

1. threonine-phosphate decarboxylase
   H+ + L-Threonine O-3-phosphate -> CO2 + D-1-Aminopropan-2-ol O-phosphate  (cytosol)
Subsystem: Vitamin B12 metabolism

1. pantetheine-phosphate adenylyltransferase
   ATP + H+ + Pantetheine 4'-phosphate <-> Diphosphate + Dephospho-CoA  (cytosol)
Subsystem: COA SYNTHESIS

1. aldehyde dehydrogenase (indole-3-acetaldehyde, NAD), EC 1.2.1.3
   NAD+ + H2O + Indole-3-acetaldehyde -> 2 H+ + NADH + Indole-3-acetate  (cytosol)
Subsystem: Tryptophan metabolism

1. UDP-N-acetylmuramoyl-L-alanyl-D-glutamyl-L-lysyl-D-alanyl-D-alanine synthetase (gamma-glutamate), EC 6.3.2.10
   ATP + D-Alanyl-D-alanine + Reduced ferredoxin + UDP-N-acetylmuramoyl-L-alanyl-gamma-D-glutamyl-L-lysine -> ADP + Phosphate + Oxidized ferredoxin + UDP-N-acetylmuramoyl-L-alanyl-gamma-D-glutamyl-L-lysyl-D-alanyl-D-alanine  (cytosol)
Subsystem: Peptidoglycan Metabolism

1. glutathione peridoxase
   Hydrogen peroxide + 2 Reduced glutathione <-> 2 H2O + Oxidized glutathione  (cytosol)
2. glutathione hydralase (periplasmic), EC 3.4.19, 3.4.19.13
   H2O + Reduced glutathione -> L-Glutamate + Cys-Gly  (cytosol)
Subsystem: Glutathione metabolism

1. phosphoglycerate dehydrogenase reversible, EC 1.1.1.95
   NAD+ + 3-Phospho-D-glycerate -> H+ + NADH + 3-Phosphohydroxypyruvate  (cytosol)
2. glycine hydroxymethyltransferase, reversible, EC 2.1.2.1
   5,6,7,8-Tetrahydrofolate + L-Serine <-> H2O + Glycine + 5,10-Methylenetetrahydrofolate  (cytosol)
Subsystem: Glycine and Serine Metabolism

1. cobaltochelatase, EC 6.6.1.2
   ATP + H2O + Co2+ + Hydrogenobyrinate a,c diamide -> ADP + 2 H+ + Phosphate + Cob(II)yrinate a,c diamide  (cytosol)
Subsystem: Cofactor and Prosthetic Group Biosynthesis, Porphyrin and Chlorophyll Metabolism

1. glutamate-1-semialdehyde aminotransferase
   L-Glutamate 1-semialdehyde -> 5-Amino-4-oxopentanoate  (cytosol)
Subsystem: Heme synthesis

1. myo-Inositol-1-phosphate synthase, EC 5.5.1.4
   D-Glucose 6-phosphate -> 1D-myo-Inositol 1-phosphate  (cytosol)
Subsystem: Inositol phosphate metabolism

1. geranylgeranyl diphosphate reductase, EC 1.3.1.83
   3 H+ + 3 NADPH + Geranylgeranyl diphosphate -> 3 NADP+ + Phytyl diphosphate  (cytosol)
Subsystem: Terpenoid Biosynthesis

1. Anthranilate synthase 2, EC 4.1.3.27
   chorismate + Ammonium -> H+ + Pyruvate + H2O + Anthranilate  (cytosol)
Subsystem: Phenylalanine, tyrosine and tryptophan biosynthesis

1. D-Glyceraldehyde dehydrogenase, EC 1.2.1.3
   NAD+ + H2O + D-Glyceraldehyde <-> 2 H+ + NADH + (R)-Glycerate  (cytosol)
Subsystem: Glycerolipid metabolism

1. demethylphylloquinone methyltransferase, EC 2.1.1.163
   S-Adenosyl-L-methionine + Demethylphylloquinone -> H+ + S-Adenosyl-L-homocysteine + Phylloquinone  (cytosol)
Subsystem: Phylloquinone biosynthesis

1. L-serine ammonia-lyase, EC 4.3.1.15, 4.3.1.17, 4.3.1.19
   L-Serine -> Pyruvate + Ammonium  (cytosol)
Subsystem: Glycine, serine and threonine metabolism

1. serine O-acetyltransferase, irreversible
   Acetyl-CoA + L-Serine -> CoA + O-Acetyl-L-serine  (cytosol)
Subsystem: Methionine and cysteine metabolism

1. phosphoribosylglycinamide synthetase
   ATP + Glycine + 5-Phospho-beta-D-ribosylamine -> ADP + H+ + Phosphate + N1-(5-Phospho-D-ribosyl)glycinamide  (cytosol)
2. phosphoribosylaminoimidazolesuccinocarboxamide synthase
   ATP + L-Aspartate + 5-amino-1-(5-phospho-D-ribosyl)imidazole-4-carboxylate <-> ADP + H+ + Phosphate + (S)-2-[5-Amino-1-(5-phospho-D-ribosyl)imidazole-4-carboxamido]succinate  (cytosol)
Subsystem: Purine synthesis

1. urease, EC 3.5.1.5
   2 H+ + H2O + Urea -> CO2 + 2 Ammonium  (cytosol)
Subsystem: UREA CYCLE

1. oxalate decarboxylase, EC 4.1.1.2
   H+ + Oxalate -> CO2 + Formate  (cytosol)
Subsystem: Photorespiration/Glyoxylate Degredation

1. O2 transport (diffusion), lumen
   O2 [thylakoid lumen] <-> O2 [cytosol]
2. H2O transport via diffusion (tilacoid)
   H2O [thylakoid lumen] <-> H2O [cytosol]
Subsystem: Transport: Thylakoid Membrane

1. UDP-N-acetyl-D-glucosamine 2-epimerase (Hydrolysis), EC 3.2.1.183, 5.1.3.14, 5.1.3.7
   H2O + UDP-N-acetyl-D-glucosamine <-> H+ + UDP + N-Acetyl-D-mannosamine  (cytosol)
Subsystem: Aminosugar metabolism

1. Acetolactate decarboxylase, EC 4.1.1.5
   (S)-2-Acetolactate + H+ <-> CO2 + R-Acetoin  (cytosol)
Subsystem: Carbohydrate Metabolism